Path2Models BMID000000142623: Arachidonic acid metabolism
Organism: Staphylococcus aureus subsp. aureus T0131
3 reactions and 3 genes.
The model assigns no subsystems; reactions are grouped by the KEGG pathway of their KEGG reaction, so a group may be only a fragment of its pathway. Arrows are two-way because the pipeline did not curate directions.

1. Glutathione: 15-HPETE oxidoreductase (MNXR17089_i), EC 1.11.1.9
   15(S)-HPETE(1-) + 2 glutathione ⇌ glutathione disulfide(2-) + H2O + 15(S)-HETE(1-)  (intracellular)
   Genes: SAT0131_01361 or SAT0131_02856

2. Glutathione: 5-HPETE oxidoreductase (MNXR60350_i), EC 1.11.1.9
   2 glutathione + 5(S)-HPTE ⇌ glutathione disulfide(2-) + H2O + 5-hydroxy-6E,8Z,11Z,14Z-icosatetraenoate  (intracellular)
   Genes: SAT0131_01361 or SAT0131_02856

3. (5-Glutamyl)-peptide:amino-acid 5-glutamyltransferase (MNXR59551_i), EC 2.3.2.2
   H(+) + an L-amino acid + leukotriene C4 ⇌ 5-L-glutamyl amino acid + leukotriene D4  (intracellular)
   Genes: SAT0131_00195

Genes: SAT0131_01361, SAT0131_02856, SAT0131_00195